Citrate cycle (TCA cycle) in an organism or community that the file does not name
Subsystem of allComparisonData (diCenzo-GC/Tn-Core), a genome-scale metabolic model of an organism or community that the file does not name. It holds 12 reactions and 10 genes.
The model file names no subsystems; reactions are grouped by the subsystem or pathway that their identifiers have in BiGG, VMH, KEGG or MetaCyc, so a group may be only a fragment of its pathway.

1. Isocitrate:NADP+ oxidoreductase (decarboxylating) (rxn01387_c0), EC 1.1.1.42
   NADP + Isocitrate <=> H+ + NADPH + Oxalosuccinate  (cytosol)
   Genes: smc00480
   Note: PROTEIN_ASSOCIATION:icd;KEGG_RID:R01899;PROTEIN_CLASS:1.1.1.42

2. Oxalosuccinate:NADP+ oxidoreductase (decarboxylating) (rxn00199_c0), EC 1.1.1.42, 4.1.1.-
   H+ + Oxalosuccinate => CO2 + 2-Oxoglutarate  (cytosol)
   Genes: smc00480
   Note: PROTEIN_ASSOCIATION:icd;KEGG_RID:R00268;PROTEIN_CLASS:1.1.1.42

3. 2-Oxoglutarate:Thiamin diphosphate 2-oxidoreductase(decarboxylating (rxn00441_c0), EC 1.2.4.2
   H+ + 2-Oxoglutarate + TPP => CO2 + 3-Carboxy-1-hydroxypropyl-ThPP  (cytosol)
   Genes: smc02482
   Note: PROTEIN_ASSOCIATION:sucA;KEGG_RID:R00621;PROTEIN_CLASS:1.2.4.2

4. 3-Carboxy-1-hydroxypropyl-ThPP:lipoamde (rxn02376_c0), EC 1.2.4.2
   Lipoamide + 3-Carboxy-1-hydroxypropyl-ThPP => TPP + S-Succinyldihydrolipoamide  (cytosol)
   Genes: smc02482
   Note: PROTEIN_ASSOCIATION:sucA;KEGG_RID:R03316;PROTEIN_CLASS:1.2.4.2

5. succinyl-CoA:enzyme N6-(dihydrolipoyl)lysine S-succinyltransferase (rxn01872_c0), EC 2.3.1.61
   Dihydrolipoamide + Succinyl-CoA <=> CoA + S-Succinyldihydrolipoamide  (cytosol)
   Genes: smc02483 and smc02482
   Note: PROTEIN_ASSOCIATION:(sucB and sucA);KEGG_RID:R02570;PROTEIN_CLASS:2.3.1.61

6. (S)-malate:NAD+ oxidoreductase (rxn00248_c0), EC 1.1.1.299, 1.1.1.37
   NAD + L-Malate <=> H+ + NADH + Oxaloacetate  (cytosol)
   Genes: smc02479
   Note: PROTEIN_ASSOCIATION:mdh;KEGG_RID:R00342;PROTEIN_CLASS:1.1.1.37

7. Citrate oxaloacetate-lyase ((pro-3S)-CH2COO- -> acetyl-CoA) (rxn00256_c0), EC 2.3.3.1, 2.3.3.16, 2.3.3.3
   Acetyl-CoA + H2O + Oxaloacetate => H+ + CoA + Citrate  (cytosol)
   Genes: smc02087
   Note: PROTEIN_ASSOCIATION:gltA;KEGG_RID:R00351;PROTEIN_CLASS:2.3.3.1

8. citrate hydro-lyase (rxn00974_c0), EC 4.2.1.3, 4.2.1.4
   Citrate <=> H2O + cis-Aconitate  (cytosol)
   Genes: smc03846
   Note: PROTEIN_ASSOCIATION:acnA;KEGG_RID:R01325;PROTEIN_CLASS:4.2.1.3

9. isocitrate hydro-lyase (rxn01388_c0), EC 4.2.1.3
   Isocitrate <=> H2O + cis-Aconitate  (cytosol)
   Genes: smc03846
   Note: PROTEIN_ASSOCIATION:acnA;KEGG_RID:R01900;PROTEIN_CLASS:4.2.1.3

10. Pyruvate:carbon-dioxide ligase (ADP-forming) (rxn00250_c0), EC 6.4.1.1
   ATP + H2CO3 + Pyruvate <=> H+ + ADP + Phosphate + Oxaloacetate  (cytosol)
   Genes: smc03895
   Note: PROTEIN_ASSOCIATION:pyc;KEGG_RID:R00344;PROTEIN_CLASS:6.4.1.1

11. (S)-Malate hydro-lyase (rxn00799_c0), EC 4.2.1.2
   L-Malate <=> Fumarate + H2O  (cytosol)
   Genes: smc00149
   Note: PROTEIN_ASSOCIATION:fumC;KEGG_RID:R01082;PROTEIN_CLASS:4.2.1.2

12. Succinate:CoA ligase (ADP-forming) (rxn00285_c0), EC 6.2.1.5
   ATP + CoA + Succinate <=> ADP + Phosphate + Succinyl-CoA  (cytosol)
   Genes: smc02480 and smc02481
   Note: PROTEIN_ASSOCIATION:(sucC and sucD);KEGG_RID:R00405;PROTEIN_CLASS:6.2.1.4

Genes: smc00480, smc02479, smc03846, smc02482, smc00149, smc02087, smc02480, smc02481, smc03895, smc02483